One subsystem of Lactobacillus fermentum Lf1 (Tjmoutinho/Lactobacillus), a genome-scale metabolic model of Limosilactobacillus fermentum Lf1: 83 reactions and 53 genes.
The model file names no subsystems; reactions are grouped by the subsystem or pathway that their identifiers have in BiGG, VMH, KEGG or MetaCyc, so a group may be only a fragment of its pathway.

1. hydrogenase (ubiquinone-8: 2 protons), EC 1.18.99.1
   2 H+ [cytosol] + H2 [cytosol] + Ubiquinone-8 [cytosol] -> 2 H+ [extracellular] + Ubiquinol-8 [cytosol]
   Genes: 1318629_._3_._peg_._268

2. L-methionine R-oxide transport via ABC system
   H2O [cytosol] + ATP [cytosol] + L-methionine R-oxide [extracellular] -> ADP [cytosol] + Phosphate [cytosol] + H+ [cytosol] + L-methionine R-oxide [cytosol]
   Genes: (1318629_._3_._peg_._171 or 1318629_._3_._peg_._57 or 1318629_._3_._peg_._722) and 1318629_._3_._peg_._59

3. Lead (Pb+2) ABC transporter
   H2O [cytosol] + ATP [cytosol] + Pb [cytosol] -> ADP [cytosol] + Phosphate [cytosol] + H+ [cytosol] + Pb [extracellular]
   Genes: 1318629_._3_._peg_._127 or 1318629_._3_._peg_._1610

4. glycine transport in/out via proton symport, EC 2.A.3.1.-
   Glycine [extracellular] + H+ [extracellular] <-> Glycine [cytosol] + H+ [cytosol]
   Genes: 1318629_._3_._peg_._1263 or 1318629_._3_._peg_._77

5. salicin transport via PEP:Pyr PTS
   Phosphoenolpyruvate [cytosol] + Salicin [extracellular] <-> Pyruvate [cytosol] + Salicin-6P [cytosol]
   Genes: 1318629_._3_._peg_._1287 or 1318629_._3_._peg_._1644

6. D-glucosamine transport via PEP:Pyr PTS
   Phosphoenolpyruvate [cytosol] + GLUM [extracellular] <-> Pyruvate [cytosol] + D-Glucosamine phosphate [cytosol]
   Genes: 1318629_._3_._peg_._1287 or 1318629_._3_._peg_._1644

7. D-fructose transport via PEP:Pyr PTS
   Phosphoenolpyruvate [cytosol] + D-Fructose [extracellular] <-> Pyruvate [cytosol] + D-fructose-1-phosphate [cytosol]
   Genes: 1318629_._3_._peg_._1287 or 1318629_._3_._peg_._1644

8. mannitol transport via PEP:Pyr PTS
   Phosphoenolpyruvate [cytosol] + D-Mannitol [extracellular] <-> Pyruvate [cytosol] + D-mannitol-1-phosphate [cytosol]
   Genes: 1318629_._3_._peg_._1287 or 1318629_._3_._peg_._1644

9. maltose transport via PEP:Pyr PTS
   Phosphoenolpyruvate [cytosol] + Maltose [extracellular] <-> Pyruvate [cytosol] + maltose-6-phosphate [cytosol]
   Genes: 1318629_._3_._peg_._1287 or 1318629_._3_._peg_._1644

10. sucrose transport via PEP:Pyr PTS
   Phosphoenolpyruvate [cytosol] + Sucrose [extracellular] <-> Pyruvate [cytosol] + 6-Phosphosucrose [cytosol]
   Genes: (1318629_._3_._peg_._1287 or 1318629_._3_._peg_._1644) and 1318629_._3_._peg_._1476 and 1318629_._3_._peg_._1476

11. Galactitol transport via PEP:Pyr PTS
   Phosphoenolpyruvate [cytosol] + Dulcose [extracellular] <-> Pyruvate [cytosol] + Galactitol 1-phosphate [cytosol]
   Genes: 1318629_._3_._peg_._1287 or 1318629_._3_._peg_._1644

12. N-Acetyl-D-glucosamine transport via PEP:Pyr PTS
   Phosphoenolpyruvate [cytosol] + N-Acetyl-D-glucosamine [extracellular] <-> Pyruvate [cytosol] + N-Acetyl-D-glucosamine 6-phosphate [cytosol]
   Genes: 1318629_._3_._peg_._1287 or 1318629_._3_._peg_._1644

13. arbutin transport via PEP:Pyr PTS
   Phosphoenolpyruvate [cytosol] + Ursin [extracellular] <-> Pyruvate [cytosol] + Arbutin-6P [cytosol]
   Genes: 1318629_._3_._peg_._1287 or 1318629_._3_._peg_._1644

14. D-sorbitol transport via PEP:Pyr PTS
   Phosphoenolpyruvate [cytosol] + Sorbitol [extracellular] <-> Pyruvate [cytosol] + Sorbitol 6-phosphate [cytosol]
   Genes: 1318629_._3_._peg_._1287 or 1318629_._3_._peg_._1644

15. D-mannose transport via PEP:Pyr PTS
   Phosphoenolpyruvate [cytosol] + D-Mannose [extracellular] <-> Pyruvate [cytosol] + D-mannose-6-phosphate [cytosol]
   Genes: 1318629_._3_._peg_._394 or ((1318629_._3_._peg_._1287 or 1318629_._3_._peg_._1644) and 1318629_._3_._peg_._392 and 1318629_._3_._peg_._392 and 1318629_._3_._peg_._393)

16. D-glucose transport via PEP:Pyr PTS
   D-Glucose [extracellular] + Phosphoenolpyruvate [cytosol] <-> Pyruvate [cytosol] + D-glucose-6-phosphate [cytosol]
   Genes: 1318629_._3_._peg_._1287 or 1318629_._3_._peg_._1644

17. trehalose transport via PEP:Pyr PTS
   Phosphoenolpyruvate [cytosol] + TRHL [extracellular] <-> Pyruvate [cytosol] + Trehalose 6-phosphate [cytosol]
   Genes: 1318629_._3_._peg_._1287 or 1318629_._3_._peg_._1644

18. cellobiose transport via PEP:Pyr PTS
   Phosphoenolpyruvate [cytosol] + CELB [extracellular] <-> Pyruvate [cytosol] + cellobiose 6-phoshate [cytosol]
   Genes: 1318629_._3_._peg_._1035

19. Cadmium-translocating P-type ATPase, EC 3.6.3.3, 3.6.3.46, 3.A.3.-.-
   H2O [cytosol] + ATP [cytosol] + Cd2+ [cytosol] -> ADP [cytosol] + Phosphate [cytosol] + H+ [cytosol] + Cd2+ [extracellular]
   Genes: 1318629_._3_._peg_._127 or 1318629_._3_._peg_._1610

20. H2Ot5
   H2O [cytosol] -> H2O [extracellular]

21. Na+/glutamate symport
   L-Glutamate [extracellular] + Na+ [extracellular] <-> L-Glutamate [cytosol] + Na+ [cytosol]
   Genes: 1318629_._3_._peg_._1677

22. glycerol-3-phosphate transport in via proton symport
   H+ [extracellular] + Glycerol-3-phosphate [extracellular] <-> H+ [cytosol] + Glycerol-3-phosphate [cytosol]
   Genes: 1318629_._3_._peg_._1628

23. D-gluconate transport via proton symport, reversible
   H+ [extracellular] + GLCN [extracellular] <-> H+ [cytosol] + GLCN [cytosol]
   Genes: 1318629_._3_._peg_._954

24. Ammonia transport via diffusion
   NH3 [extracellular] <-> NH3 [cytosol]
   Genes: 1318629_._3_._peg_._1591

25. arginine/ornithine antiporter
   L-Arginine [extracellular] + Ornithine [cytosol] <-> L-Arginine [cytosol] + Ornithine [extracellular]
   Genes: 1318629_._3_._peg_._297

26. nickel transport via ABC system, EC 3.6.3.24, 7.2.2.i
   H2O [cytosol] + ATP [cytosol] + Ni2+ [extracellular] -> ADP [cytosol] + Phosphate [cytosol] + H+ [cytosol] + Ni2+ [cytosol]
   Genes: 1318629_._3_._peg_._1636

27. iron (II) transport via ABC system
   H2O [cytosol] + ATP [cytosol] + Fe2+ [extracellular] -> ADP [cytosol] + Phosphate [cytosol] + H+ [cytosol] + Fe2+ [cytosol]
   Genes: 1318629_._3_._peg_._1006

28. NMN permease
   Nicotinamide ribonucleotide [extracellular] <-> Nicotinamide ribonucleotide [cytosol]
   Genes: 1318629_._3_._peg_._1564

29. phosphate-transporting ATPase, EC 3.6.3.27, 3.A.1.7.-, 7.3.2.1
   H2O [cytosol] + ATP [cytosol] + Phosphate [extracellular] <-> ADP [cytosol] + 2 Phosphate [cytosol] + H+ [cytosol]
   Genes: (1318629_._3_._peg_._1100 or 1318629_._3_._peg_._1127) and 1318629_._3_._peg_._1128 and 1318629_._3_._peg_._1129 and 1318629_._3_._peg_._1130

30. nonpolar-amino-acid-transporting ATPase, EC 3.6.3.22
   H2O [cytosol] + ATP [cytosol] + L-Methionine [extracellular] -> ADP [cytosol] + Phosphate [cytosol] + L-Methionine [cytosol] + H+ [cytosol]
   Genes: (1318629_._3_._peg_._171 or 1318629_._3_._peg_._57 or 1318629_._3_._peg_._722) and 1318629_._3_._peg_._59

31. cytochrome oxidase bo3 (ubiquinol-8: 2.5 protons)
   0.5 O2 [cytosol] + 2.5 H+ [cytosol] + Ubiquinol-8 [cytosol] -> H2O [cytosol] + 2.5 H+ [extracellular] + Ubiquinone-8 [cytosol]
   Genes: 1318629_._3_._peg_._268 and 1318629_._3_._peg_._269

32. zinc transport via ABC system, EC 3.A.1.15.-, 7.2.2.s
   H2O [cytosol] + ATP [cytosol] + Zn2+ [extracellular] -> ADP [cytosol] + Phosphate [cytosol] + Zn2+ [cytosol] + H+ [cytosol]
   Genes: 1318629_._3_._peg_._186

33. D-serine transport via proton symport, EC 2.A.3.1.-
   H+ [extracellular] + D-Serine [extracellular] <-> H+ [cytosol] + D-Serine [cytosol]
   Genes: 1318629_._3_._peg_._1263 or 1318629_._3_._peg_._77

34. SERt2, EC 2.A.42.-.-
   L-Serine [extracellular] + H+ [extracellular] <-> L-Serine [cytosol] + H+ [cytosol]
   Genes: 1318629_._3_._peg_._1263 or 1318629_._3_._peg_._77

35. D-methionine transport via ABC system, EC 7.4.2.j
   H2O [cytosol] + ATP [cytosol] + D-Methionine [extracellular] -> ADP [cytosol] + Phosphate [cytosol] + H+ [cytosol] + D-Methionine [cytosol]
   Genes: (1318629_._3_._peg_._171 or 1318629_._3_._peg_._57 or 1318629_._3_._peg_._722) and 1318629_._3_._peg_._59

36. Xanthine ion-coupled transport, EC 2.A.40.-.-
   H+ [extracellular] + XAN [extracellular] <-> H+ [cytosol] + XAN [cytosol]
   Genes: 1318629_._3_._peg_._1274 or 1318629_._3_._peg_._1602

37. riboflavin transport in via proton symport
   H+ [extracellular] + Riboflavin [extracellular] <-> H+ [cytosol] + Riboflavin [cytosol]
   Genes: 1318629_._3_._peg_._798

38. D-alanine transport via proton symport, EC 2.A.3.1.-
   H+ [extracellular] + D-Alanine [extracellular] <-> H+ [cytosol] + D-Alanine [cytosol]
   Genes: (1318629_._3_._peg_._1263 or 1318629_._3_._peg_._77) or (1318629_._3_._peg_._1263 or 1318629_._3_._peg_._77)

39. D-galactose transport in via proton symport
   H+ [extracellular] + Galactose [extracellular] <-> H+ [cytosol] + Galactose [cytosol]
   Genes: 1318629_._3_._peg_._1645

40. L-lysine reversible transport via proton symport
   L-Lysine [extracellular] + H+ [extracellular] <-> L-Lysine [cytosol] + H+ [cytosol]
   Genes: 1318629_._3_._peg_._1441 or 1318629_._3_._peg_._1739 or 1318629_._3_._peg_._1740

41. ATP phosphohydrolase (ferric-ion-transporting), EC 3.6.3.30, 7.2.2.e
   H2O [cytosol] + ATP [cytosol] + fe3 [extracellular] -> ADP [cytosol] + Phosphate [cytosol] + H+ [cytosol] + fe3 [cytosol]

42. Proton sodium antiport
   H+ [cytosol] + Na+ [extracellular] <-> H+ [extracellular] + Na+ [cytosol]
   Genes: 1318629_._3_._peg_._172 or 1318629_._3_._peg_._1351

43. Nitrate reductase (Menaquinol-8)
   2 H+ [cytosol] + Nitrate [cytosol] + Menaquinol 8 [cytosol] <-> H2O [cytosol] + 2 H+ [extracellular] + Nitrite [cytosol] + Menaquinone 8 [cytosol]
   Genes: 1318629_._3_._peg_._966 and 1318629_._3_._peg_._967 and 1318629_._3_._peg_._968 and 1318629_._3_._peg_._969

44. cobalt transport in/out via permease (no H+)
   Co2+ [cytosol] <-> Co2+ [extracellular]
   Genes: 1318629_._3_._peg_._1601

45. Nitrate reductase (Ubiquinol-8), EC 1.7.99.4
   2 H+ [cytosol] + Nitrate [cytosol] + Ubiquinol-8 [cytosol] -> H2O [cytosol] + 2 H+ [extracellular] + Nitrite [cytosol] + Ubiquinone-8 [cytosol]
   Genes: 1318629_._3_._peg_._966 and 1318629_._3_._peg_._967 and 1318629_._3_._peg_._968 and 1318629_._3_._peg_._969

46. L-methionine S-oxide transport via ABC system
   H2O [cytosol] + ATP [cytosol] + L-Methionine S-oxide [extracellular] -> ADP [cytosol] + Phosphate [cytosol] + H+ [cytosol] + L-Methionine S-oxide [cytosol]
   Genes: (1318629_._3_._peg_._171 or 1318629_._3_._peg_._57 or 1318629_._3_._peg_._722) and 1318629_._3_._peg_._59

47. Transport of a-ketoglutarate, extracellular, EC 2.A.1.6.-
   2-Oxoglutarate [extracellular] + H+ [extracellular] <-> 2-Oxoglutarate [cytosol] + H+ [cytosol]
   Genes: 1318629_._3_._peg_._145

48. Mercury (Hg+2) ABC transporter
   H2O [cytosol] + ATP [cytosol] + Hg2+ [cytosol] -> ADP [cytosol] + Phosphate [cytosol] + H+ [cytosol] + Hg2+ [extracellular]
   Genes: 1318629_._3_._peg_._127 or 1318629_._3_._peg_._1610

49. cytochrome oxidase bd (menaquinol-8: 2 protons)
   0.5 O2 [cytosol] + 2 H+ [cytosol] + Menaquinol 8 [cytosol] -> H2O [cytosol] + 2 H+ [extracellular] + Menaquinone 8 [cytosol]
   Genes: 1318629_._3_._peg_._268 or 1318629_._3_._peg_._269

50. Hypoxanthine ion-coupled transport
   H+ [extracellular] + HYXN [extracellular] <-> H+ [cytosol] + HYXN [cytosol]
   Genes: 1318629_._3_._peg_._1710

51. Biotin ABC transporter
   H2O [cytosol] + ATP [cytosol] + BIOT [extracellular] -> ADP [cytosol] + Phosphate [cytosol] + H+ [cytosol] + BIOT [cytosol]
   Genes: 1318629_._3_._peg_._317

52. O2 transport via diffusion
   O2 [extracellular] <-> O2 [cytosol]

53. Uracil permease, EC 2.A.40.-.-
   H+ [extracellular] + Uracil [extracellular] <-> H+ [cytosol] + Uracil [cytosol]
   Genes: 1318629_._3_._peg_._432

54. ATP phosphohydrolase (polar-amino-acid-importing), EC 3.6.3.21, 7.4.2.1
   H2O [cytosol] + ATP [cytosol] + L-Glutamine [extracellular] -> ADP [cytosol] + Phosphate [cytosol] + L-Glutamine [cytosol] + H+ [cytosol]
   Genes: 1318629_._3_._peg_._76

55. Potassium uptake, EC 1.A.1.-.-
   K+ [extracellular] <-> K+ [cytosol]
   Genes: 1318629_._3_._peg_._509

56. thiamine transport via ABC system, EC 7.6.2.p
   H2O [cytosol] + ATP [cytosol] + Thiamin [extracellular] -> ADP [cytosol] + Phosphate [cytosol] + H+ [cytosol] + Thiamin [cytosol]
   Genes: 1318629_._3_._peg_._1614 and 1318629_._3_._peg_._1615

57. CO2 transporter via diffusion
   CO2 [extracellular] <-> CO2 [cytosol]

58. chlorideion transport out via diffusion
   Cl- [extracellular] -> Cl- [cytosol]

59. PHEt6, EC 2.A.3.1.-
   L-Phenylalanine [extracellular] + H+ [extracellular] -> L-Phenylalanine [cytosol] + H+ [cytosol]

60. 4-Hydroxybenzoate transport via proton symport
   H+ [extracellular] + 4-Hydroxybenzoate [extracellular] -> H+ [cytosol] + 4-Hydroxybenzoate [cytosol]

61. L-tryptophan transport in via proton symport, EC 2.A.3.1.-
   L-Tryptophan [extracellular] + H+ [extracellular] -> L-Tryptophan [cytosol] + H+ [cytosol]

62. thiosulfate transport via ABC system, EC 3.6.3.25, 7.3.2.d
   H2O [cytosol] + ATP [cytosol] + H2S2O3 [extracellular] -> ADP [cytosol] + Phosphate [cytosol] + H+ [cytosol] + H2S2O3 [cytosol]

63. ATP phosphohydrolase (polar-amino-acid-importing), EC 3.6.3.21
   H2O [cytosol] + ATP [cytosol] + L-Histidine [extracellular] -> ADP [cytosol] + Phosphate [cytosol] + H+ [cytosol] + L-Histidine [cytosol]

64. oxidized glutathione irreversible uniport
   Oxidized glutathione [extracellular] -> Oxidized glutathione [cytosol]

65. Octadecanoate transport via proton symport
   H+ [extracellular] + ocdca [extracellular] -> H+ [cytosol] + ocdca [cytosol]

66. calcium transport in/out via proton antiporter, EC 2.A.19.-.-
   Ca2+ [extracellular] + H+ [cytosol] -> Ca2+ [cytosol] + H+ [extracellular]

67. L-valine transport in via proton symport
   H+ [extracellular] + L-Valine [extracellular] -> H+ [cytosol] + L-Valine [cytosol]

68. sulfate transport in via proton symport, EC 2.A.53.-.-
   Sulfate [extracellular] + H+ [extracellular] -> Sulfate [cytosol] + H+ [cytosol]

69. Menaquinone transport
   Menaquinone 7 [extracellular] -> Menaquinone 7 [cytosol]

70. CoA transporter
   CoA [extracellular] -> CoA [cytosol]

71. TYRt6, EC 2.A.3.1.-
   H+ [extracellular] + L-Tyrosine [extracellular] -> H+ [cytosol] + L-Tyrosine [cytosol]

72. Dephospho-CoA transporter
   2 H+ [extracellular] + Dephospho-CoA [extracellular] -> 2 H+ [cytosol] + Dephospho-CoA [cytosol]

73. Gly-Leu ABC transporters, EC 3.A.1.5.-
   H2O [cytosol] + ATP [cytosol] + Gly-Leu [extracellular] -> ADP [cytosol] + Phosphate [cytosol] + H+ [cytosol] + Gly-Leu [cytosol]

74. NADH dehydrogenase (demethylmenaquinone-8 & 2.8 protons), EC 1.6.5.3
   NAD [cytosol] + 2.8 H+ [extracellular] + 2-Demethylmenaquinol 8 [cytosol] -> NADH [cytosol] + 3.8 H+ [cytosol] + 2-Demethylmenaquinone 8 [cytosol]

75. folate transport via proton simport
   H+ [extracellular] + Folate [extracellular] -> H+ [cytosol] + Folate [cytosol]

76. manganese transport in via proton symport, EC 2.A.55.-.-
   Mn2+ [extracellular] + H+ [extracellular] -> Mn2+ [cytosol] + H+ [cytosol]

77. Branched chain amino acid:H+ symporter (Isoleucine)
   H+ [extracellular] + L-Isoleucine [extracellular] -> H+ [cytosol] + L-Isoleucine [cytosol]

78. Heme transport via ABC system
   H2O [cytosol] + ATP [cytosol] + Heme [extracellular] -> ADP [cytosol] + Phosphate [cytosol] + Heme [cytosol] + H+ [cytosol]

79. spermidine transport via ABC system, EC 3.6.3.31
   H2O [cytosol] + ATP [cytosol] + Spermidine [extracellular] -> ADP [cytosol] + Phosphate [cytosol] + H+ [cytosol] + Spermidine [cytosol]

80. Copper transport via ABC system
   H2O [cytosol] + ATP [cytosol] + Cu2+ [extracellular] -> ADP [cytosol] + Phosphate [cytosol] + Cu2+ [cytosol] + H+ [cytosol]
   Genes: 1318629_._3_._peg_._127 or 1318629_._3_._peg_._1610

81. Copper-transporting ATPase, EC 3.6.3.-, 3.6.3.4, 3.A.3.-.-
   H2O [cytosol] + ATP [cytosol] + Cu2+ [cytosol] -> ADP [cytosol] + Phosphate [cytosol] + Cu2+ [extracellular] + H+ [cytosol]
   Genes: 1318629_._3_._peg_._127 or 1318629_._3_._peg_._1610

82. Mg2+-importing ATPase, EC 3.6.3.2, 7.2.2.m
   H2O [cytosol] + ATP [cytosol] + Mg [extracellular] -> ADP [cytosol] + Phosphate [cytosol] + H+ [cytosol] + Mg [cytosol]

83. magnesium transport in/out via permease (no H+), EC 1.A.35.-.-
   Mg [cytosol] <-> Mg [extracellular]
   Genes: 1318629_._3_._peg_._1601

Subsystem: Transport